2014_07_24_model (marichards/methanococcus): Cysteine and methionine metabolism
Organism: Methanococcus maripaludis S2
17 reactions and 14 genes.
The model file names no subsystems; reactions are grouped by the subsystem or pathway that their identifiers have in BiGG, VMH, KEGG or MetaCyc, so a group may be only a fragment of its pathway.

1. O-Acetyl-L-homoserine acetate-lyase (adding methanethiol) (rxn00952_c0), EC 2.5.1.49, 4.2.99.10
   O-Acetyl-L-homoserine + H2S -> H + Homocysteine + Acetate  (cytosol)
   Genes: 267377.1.peg.12

2. 5-Methyltetrahydropteroyltri-L-glutamate:L-homocysteine (rxn03052_c0), EC 2.1.1.14
   Homocysteine + 5-Methyltetrahydropteroyltri-L-glutamate <-> L-Methionine + Tetrahydropteroyltri-L-glutamate  (cytosol)
   Genes: 267377.1.peg.401

3. ATP:L-methione S-adenosyltransferase (rxn00126_c0), EC 2.5.1.6
   L-Methionine + H2O + ATP -> Phosphate + PPi + S-Adenosyl-L-methionine  (cytosol)
   Genes: 267377.1.peg.1640

4. S-Adenosyl-L-methionine carboxy-lyase (rxn00127_c0), EC 4.1.1.50
   H + S-Adenosyl-L-methionine -> CO2 + S-Adenosylmethioninamine  (cytosol)
   Genes: 267377.1.peg.1583

5. S-Adenosylmethioninamine:putrescine 3-aminopropyltransferase (rxn01406_c0), EC 2.5.1.16
   Putrescine + S-Adenosylmethioninamine -> H + 5-Methylthioadenosine + Spermidine  (cytosol)
   Genes: 267377.1.peg.1584

6. 5'-Methylthioadenosine:orthophosphate (rxn01022_c0), EC 2.4.2.28
   H + Phosphate + 5-Methylthioadenosine <-> Adenine + methylthioribose-1-phosphate  (cytosol)
   Genes: 267377.1.peg.185

7. 5-Methylthio-5-deoxy-D-ribose-1-phosphate ketol-isomerase (rxn03057_c0), EC 5.3.1.23
   methylthioribose-1-phosphate <-> methylthioribulose-1-phosphate  (cytosol)
   Genes: 267377.1.peg.1618

8. S-Methyl-5-thio-D-ribulose-1-phosphate hydro-lyase (rxn05104_c0), EC 4.2.1.109
   methylthioribulose-1-phosphate -> H2O + 2_3-diketo5-methylthio-1-phosphopentane  (cytosol)
   Genes: 267377.1.peg.1187

9. S-Adenosylmethioninamine:putrescine 3-aminopropyltransferase (rxn02061_c0), EC 2.5.1.16, 2.5.1.22
   H + 5-Methylthioadenosine + Spermine -> Spermidine + S-Adenosylmethioninamine  (cytosol)

10. L-methionine:oxidized-thioredoxin S-oxidoreductase (rxn06077_c0), EC 1.8.4.13, 1.8.4.14
   Oxidized thioredoxin + L-Methionine + H2O <-> Reduced thioredoxin + L-Methionine_S-oxide  (cytosol)
   Genes: 267377.1.peg.848

11. O-Acetyl-L-homoserine acetate-lyase (adding methanethiol) (rxn06078_c0)
   O-Acetyl-L-homoserine + H2S2O3 + Reduced thioredoxin -> Oxidized thioredoxin + Homocysteine + Sulfite + Acetate  (cytosol)
   Genes: 267377.1.peg.12

12. S-Adenosyl-L-homocysteine hydrolase (rxn00141_c0), EC 3.3.1.1
   H2O + S-Adenosyl-homocysteine <-> Homocysteine + Adenosine  (cytosol)
   Genes: 267377.1.peg.920

13. 5-Methyltetrahydrofolate:L-homocysteine S-methyltransferase (rxn00693_c0), EC 2.1.1.13
   Homocysteine + 5-Methyltetrahydrofolate -> L-Methionine + Tetrahydrofolate  (cytosol)
   Genes: 267377.1.peg.1151 and 267377.1.peg.829

14. Succinyl-CoA:L-homoserine O-succinyltransferase (rxn01304_c0), EC 2.3.1.46
   L-Homoserine + Succinyl-CoA -> CoA + O-Succinyl-L-homoserine  (cytosol)

15. O-Succinyl-L-homoserine succinate-lyase (adding cysteine) (rxn05957_c0), EC 2.5.1.-, 2.5.1.48
   H2S + O-Succinyl-L-homoserine -> H + Homocysteine + Succinate  (cytosol)
   Genes: 267377.1.peg.12

16. 2-keto-4-methylthiobutyrate transamination (rxn05108_c0), EC 2.6.1.5, 2.6.1.57
   L-Glutamate + 4-methylthio_2-oxobutyrate -> L-Methionine + 2-Oxoglutarate  (cytosol)
   Genes: 267377.1.peg.1527

17. (R)-2-hydroxyacid:NAD+ oxidoreductase (rxn04934_c0), EC 1.1.1.272, 1.1.1.337
   NAD + (2R)-3-sulfolactate <-> H + NADH + 3-sulfopyruvate  (cytosol)
   Genes: comC

Genes: 267377.1.peg.12, 267377.1.peg.401, 267377.1.peg.1584, 267377.1.peg.185, 267377.1.peg.1618, 267377.1.peg.1640, 267377.1.peg.1583, 267377.1.peg.920, 267377.1.peg.848, 267377.1.peg.1151, 267377.1.peg.829, 267377.1.peg.1527, 267377.1.peg.1187, comC